Pathway: Biosynthesis of cofactors - Marinobacter salinus (part 2 of 2)
KEGG pathway msq01240
Organism: Marinobacter salinus (Prokaryotes > Bacteria > other Gammaproteobacteria > Marinobacter)
Genes are placed on KEGG's reference pathway by orthology. The organism may not use every step.

[Pimeloyl-ACP biosynthesis, BioC-BioH pathway, malonyl-ACP => pimeloyl-ACP (module M00572, partly present)]
9. Enoylpimeloyl-[acp] methyl ester => Pimeloyl-[acyl-carrier protein] methyl ester. Enoylpimeloyl-[acp] methyl ester + NADPH + H+ <=> Pimeloyl-[acyl-carrier protein] methyl ester + NADP+ (R10122, EC 1.3.1.10). Catalysed by enoyl-[acyl-carrier protein] reductase I: BKP64_05085.
10. Pimeloyl-[acyl-carrier protein] methyl ester => Pimeloyl-[acyl-carrier protein]. Reaction R09725. No gene is listed for this step.

[Riboflavin biosynthesis, plants and bacteria, GTP => riboflavin/FMN/FAD (module M00125, partly present)]
1. GTP => 2,5-Diamino-6-(5-phospho-D-ribosylamino)pyrimidin-4(3H)-one. GTP + 4 H2O <=> Formate + 2,5-Diamino-6-(5-phospho-D-ribosylamino)pyrimidin-4(3H)-one + 2 Orthophosphate (R00425, EC 3.5.4.25). Catalysed by GTP cyclohydrolase II: BKP64_11445; 3,4-dihydroxy 2-butanone 4-phosphate synthase / GTP cyclohydrolase II: BKP64_11880.
2. 2,5-Diamino-6-(5-phospho-D-ribosylamino)pyrimidin-4(3H)-one => 5-Amino-6-(5'-phosphoribosylamino)uracil. 2,5-Diamino-6-(5-phospho-D-ribosylamino)pyrimidin-4(3H)-one + H2O <=> 5-Amino-6-(5'-phosphoribosylamino)uracil + Ammonia (R03459, EC 3.5.4.26). Catalysed by diaminohydroxyphosphoribosylaminopyrimidine deaminase / 5-amino-6-(5-phosphoribosylamino)uracil reductase: BKP64_04465, BKP64_11885.
3. 5-Amino-6-(5'-phosphoribosylamino)uracil => 5-Amino-6-(5'-phospho-D-ribitylamino)uracil. 5-Amino-6-(5'-phospho-D-ribitylamino)uracil + NADP+ <=> 5-Amino-6-(5'-phosphoribosylamino)uracil + NADPH + H+ (R03458, EC 1.1.1.193). Catalysed by diaminohydroxyphosphoribosylaminopyrimidine deaminase / 5-amino-6-(5-phosphoribosylamino)uracil reductase: BKP64_04465, BKP64_11885.
4. 5-Amino-6-(5'-phospho-D-ribitylamino)uracil => 5-Amino-6-(1-D-ribitylamino)uracil. Reaction R07280. No gene is listed for this step.
5. New starting compound: D-Ribulose 5-phosphate => L-3,4-Dihydroxybutan-2-one 4-phosphate. D-Ribulose 5-phosphate <=> L-3,4-Dihydroxybutan-2-one 4-phosphate + Formate (R07281, EC 4.1.99.12). Catalysed by 3,4-dihydroxy 2-butanone 4-phosphate synthase / GTP cyclohydrolase II: BKP64_11880.
6. 5-Amino-6-(1-D-ribitylamino)uracil + L-3,4-Dihydroxybutan-2-one 4-phosphate => 6,7-Dimethyl-8-(D-ribityl)lumazine. 5-Amino-6-(1-D-ribitylamino)uracil + L-3,4-Dihydroxybutan-2-one 4-phosphate <=> 6,7-Dimethyl-8-(D-ribityl)lumazine + 2 H2O + Orthophosphate (R04457, EC 2.5.1.78). Catalysed by 6,7-dimethyl-8-ribityllumazine synthase: BKP64_11875.
7. 6,7-Dimethyl-8-(D-ribityl)lumazine => Riboflavin. 2 6,7-Dimethyl-8-(D-ribityl)lumazine <=> Riboflavin + 5-Amino-6-(1-D-ribitylamino)uracil (R00066, EC 2.5.1.9). Catalysed by riboflavin synthase: BKP64_03105.
8. Riboflavin => FMN. ATP + Riboflavin <=> ADP + FMN (R00549, EC 2.7.1.26). Catalysed by riboflavin kinase / FMN adenylyltransferase: BKP64_11800.
9. FMN => FAD. ATP + FMN <=> Diphosphate + FAD (R00161, EC 2.7.7.2). Catalysed by riboflavin kinase / FMN adenylyltransferase: BKP64_11800.

[De novo pyrimidine biosynthesis, glutamine (+ PRPP) => UMP (module M00051, partly present)]
1. L-Glutamine => Carbamoyl phosphate. 2 ATP + L-Glutamine + HCO3- + H2O <=> 2 ADP + Orthophosphate + L-Glutamate + Carbamoyl phosphate (R00575, EC 6.3.5.5). Catalysed by carbamoyl-phosphate synthase large subunit: BKP64_04510, BKP64_18260; carbamoyl-phosphate synthase small subunit: BKP64_18255.
2. Carbamoyl phosphate => N-Carbamoyl-L-aspartate. Carbamoyl phosphate + L-Aspartate <=> Orthophosphate + N-Carbamoyl-L-aspartate (R01397, EC 2.1.3.2). Catalysed by aspartate carbamoyltransferase catalytic subunit: BKP64_16285.
3. N-Carbamoyl-L-aspartate => (S)-Dihydroorotate. (S)-Dihydroorotate + H2O <=> N-Carbamoyl-L-aspartate (R01993, EC 3.5.2.3). Catalysed by dihydroorotase: BKP64_08380, BKP64_16290.
4. (S)-Dihydroorotate => Orotate. (S)-Dihydroorotate + Fumarate <=> Orotate + Succinate (R01867, EC 1.3.98.1). Catalysed by dihydroorotate dehydrogenase (fumarate): BKP64_16755. Alternatively: (S)-Dihydroorotate + Quinone <=> Orotate + Hydroquinone (R01868, EC 1.3.5.2). Catalysed by dihydroorotate dehydrogenase: BKP64_07365.
5. Orotate + 5-Phospho-alpha-D-ribose 1-diphosphate => Orotidine 5'-phosphate. Orotidine 5'-phosphate + Diphosphate <=> Orotate + 5-Phospho-alpha-D-ribose 1-diphosphate (R01870, EC 2.4.2.10). Catalysed by orotate phosphoribosyltransferase: BKP64_12880.
6. Orotidine 5'-phosphate => UMP. Orotidine 5'-phosphate <=> UMP + CO2 (R00965, EC 4.1.1.23). Catalysed by orotidine-5'-phosphate decarboxylase: BKP64_07400.

[Tetrahydrofolate biosynthesis, mediated by ribA and trpF, GTP => THF (module M00840, partly present)]
1. GTP => 2,5-Diamino-6-(5-phospho-D-ribosylamino)pyrimidin-4(3H)-one. Reaction R00425 (BKP64_11445, BKP64_11880), as in step 1 of module M00125.
2. 2,5-Diamino-6-(5-phospho-D-ribosylamino)pyrimidin-4(3H)-one => Dihydroneopterin phosphate. Reaction R11072. No gene is listed for this step.
3. Dihydroneopterin phosphate => 7,8-Dihydroneopterin. Reaction R04621. No gene is listed for this step.
4. 7,8-Dihydroneopterin => 6-(Hydroxymethyl)-7,8-dihydropterin. 7,8-Dihydroneopterin <=> Glycolaldehyde + 6-(Hydroxymethyl)-7,8-dihydropterin (R03504, EC 4.1.2.25). Catalysed by 7,8-dihydroneopterin aldolase/epimerase/oxygenase: folB (BKP64_12750).
5. 6-(Hydroxymethyl)-7,8-dihydropterin => 6-Hydroxymethyl-7,8-dihydropterin diphosphate. ATP + 6-(Hydroxymethyl)-7,8-dihydropterin <=> AMP + 6-Hydroxymethyl-7,8-dihydropterin diphosphate (R03503, EC 2.7.6.3). Catalysed by 2-amino-4-hydroxy-6-hydroxymethyldihydropteridine diphosphokinase: BKP64_12725, BKP64_12745.
6. From the product of step 4: 6-(Hydroxymethyl)-7,8-dihydropterin => Dihydropteroate. 6-(Hydroxymethyl)-7,8-dihydropterin + 4-Aminobenzoate <=> Dihydropteroate + H2O (R03066, EC 2.5.1.15). Catalysed by dihydropteroate synthase: BKP64_18280.
7. From the product of step 5: 6-Hydroxymethyl-7,8-dihydropterin diphosphate => Dihydropteroate. 6-Hydroxymethyl-7,8-dihydropterin diphosphate + 4-Aminobenzoate <=> Diphosphate + Dihydropteroate (R03067, EC 2.5.1.15). Catalysed by dihydropteroate synthase: BKP64_18280.
8. Dihydropteroate => Dihydrofolate. ATP + Dihydropteroate + L-Glutamate <=> ADP + Orthophosphate + Dihydrofolate (R02237, EC 6.3.2.12, 6.3.2.17). Catalysed by dihydrofolate synthase / folylpolyglutamate synthase: BKP64_05020.
9. Dihydrofolate <=> Tetrahydrofolate. Tetrahydrofolate + NAD+ <=> Dihydrofolate + NADH + H+ (R00936, EC 1.5.1.3). Catalysed by dihydrofolate reductase: BKP64_11405. Alternatively: Tetrahydrofolate + NADP+ <=> Dihydrofolate + NADPH + H+ (R00939, EC 1.5.1.3). Catalysed by dihydrofolate reductase: BKP64_11405.

[Thiamine biosynthesis, prokaryotes, AIR (+ DXP/tyrosine) => TMP/TPP (module M00127, partly present)]
1. Sulfur-carrier protein => Adenylyl-[sulfur-carrier protein]. Reaction R07459. No gene is listed for this step.
2. Adenylyl-[sulfur-carrier protein] => Thiocarboxy-[sulfur-carrier protein]. [Enzyme]-S-sulfanylcysteine + Adenylyl-[sulfur-carrier protein] + Reduced acceptor <=> AMP + Thiocarboxy-[sulfur-carrier protein] + [Enzyme]-cysteine + Acceptor (R07461, EC 2.8.1.4). Catalysed by tRNA uracil 4-sulfurtransferase: BKP64_16685.
3. New starting compound: L-Tyrosine => Iminoglycine. Reaction R10246. No gene is listed for this step.
4. 1-Deoxy-D-xylulose 5-phosphate + Iminoglycine + Thiocarboxy-[sulfur-carrier protein] => 2-[(2R,5Z)-2-Carboxy-4-methylthiazol-5(2H)-ylidene]ethyl phosphate. 1-Deoxy-D-xylulose 5-phosphate + Iminoglycine + Thiocarboxy-[sulfur-carrier protein] <=> 2-[(2R,5Z)-2-Carboxy-4-methylthiazol-5(2H)-ylidene]ethyl phosphate + Sulfur-carrier protein + 2 H2O (R10247, EC 2.8.1.10). Catalysed by thiazole synthase: BKP64_17330.
5. 2-[(2R,5Z)-2-Carboxy-4-methylthiazol-5(2H)-ylidene]ethyl phosphate => 2-(2-Carboxy-4-methylthiazol-5-yl)ethyl phosphate. Reaction R09977. No gene is listed for this step.
6. New starting compound: Aminoimidazole ribotide => 4-Amino-2-methyl-5-(phosphooxymethyl)pyrimidine. Aminoimidazole ribotide + S-Adenosyl-L-methionine <=> 4-Amino-2-methyl-5-(phosphooxymethyl)pyrimidine + 5'-Deoxyadenosine + L-Methionine + Formate + CO (R03472, EC 4.1.99.17). Catalysed by phosphomethylpyrimidine synthase: BKP64_12070.
7. 4-Amino-2-methyl-5-(phosphooxymethyl)pyrimidine => 4-Amino-5-hydroxymethyl-2-methylpyrimidine diphosphate. ATP + 4-Amino-2-methyl-5-(phosphooxymethyl)pyrimidine <=> ADP + 4-Amino-5-hydroxymethyl-2-methylpyrimidine diphosphate (R04509, EC 2.7.4.7). Catalysed by hydroxymethylpyrimidine/phosphomethylpyrimidine kinase: BKP64_12630.
8. 4-Amino-5-hydroxymethyl-2-methylpyrimidine diphosphate + 2-(2-Carboxy-4-methylthiazol-5-yl)ethyl phosphate => Thiamin monophosphate. 4-Amino-5-hydroxymethyl-2-methylpyrimidine diphosphate + 2-(2-Carboxy-4-methylthiazol-5-yl)ethyl phosphate <=> Thiamin monophosphate + Diphosphate + CO2 (R10712, EC 2.5.1.3). Catalysed by thiamine-phosphate pyrophosphorylase: BKP64_12635.
9. Thiamin monophosphate => Thiamin diphosphate. ATP + Thiamin monophosphate <=> ADP + Thiamin diphosphate (R00617, EC 2.7.4.16). Catalysed by thiamine-monophosphate kinase: BKP64_11865.

[Pantothenate biosynthesis, valine/L-aspartate => pantothenate (module M00119, partly present)]
1. L-Valine <=> 3-Methyl-2-oxobutanoic acid. L-Valine + 2-Oxoglutarate <=> 3-Methyl-2-oxobutanoic acid + L-Glutamate (R01214, EC 2.6.1.42). Catalysed by branched-chain amino acid aminotransferase: BKP64_12155.
2. 3-Methyl-2-oxobutanoic acid => 2-Dehydropantoate. 5,10-Methylenetetrahydrofolate + 3-Methyl-2-oxobutanoic acid + H2O <=> Tetrahydrofolate + 2-Dehydropantoate (R01226, EC 2.1.2.11). Catalysed by 3-methyl-2-oxobutanoate hydroxymethyltransferase: BKP64_12730.
3. 2-Dehydropantoate => (R)-Pantoate. (R)-Pantoate + NADP+ <=> 2-Dehydropantoate + NADPH + H+ (R02472, EC 1.1.1.169). Catalysed by 2-dehydropantoate 2-reductase: BKP64_07900, BKP64_13820, BKP64_14290.
4. New starting compound: L-Aspartate => beta-Alanine. Reaction R00489. No gene is listed for this step.
5. (R)-Pantoate + beta-Alanine => Pantothenate. ATP + (R)-Pantoate + beta-Alanine <=> AMP + Diphosphate + Pantothenate (R02473, EC 6.3.2.1). Catalysed by pantoate--beta-alanine ligase: BKP64_12735.

[C1-unit interconversion, prokaryotes (module M00140, partly present)]
1. Tetrahydrofolate => 5,10-Methylenetetrahydrofolate. 5,10-Methylenetetrahydrofolate + Glycine + H2O <=> Tetrahydrofolate + L-Serine (R00945, EC 2.1.2.1). Catalysed by glycine hydroxymethyltransferase: glyA (BKP64_11895).
2. 5,10-Methylenetetrahydrofolate <=> 5,10-Methenyltetrahydrofolate. 5,10-Methylenetetrahydrofolate + NADP+ <=> 5,10-Methenyltetrahydrofolate + NADPH (R01220, EC 1.5.1.5). Catalysed by methylenetetrahydrofolate dehydrogenase (NADP+) / methenyltetrahydrofolate cyclohydrolase: BKP64_03520.
3. 5,10-Methenyltetrahydrofolate <=> 10-Formyltetrahydrofolate. 5,10-Methenyltetrahydrofolate + H2O <=> 10-Formyltetrahydrofolate + H+ (R01655, EC 3.5.4.9). Catalysed by methylenetetrahydrofolate dehydrogenase (NADP+) / methenyltetrahydrofolate cyclohydrolase: BKP64_03520.
4. 10-Formyltetrahydrofolate => Tetrahydrofolate. Reaction R00943. No gene is listed for this step.

[Further reactions]
  Uroporphyrinogen III => Precorrin 2. 2 S-Adenosyl-L-methionine + Uroporphyrinogen III <=> 2 S-Adenosyl-L-homocysteine + Precorrin 2 (R03194, EC 2.1.1.107). Catalysed by uroporphyrin-III C-methyltransferase: BKP64_05065; uroporphyrin-III C-methyltransferase: BKP64_13165.
  Sirohydrochlorin => Cobalt-sirohydrochlorin. Sirohydrochlorin + Cobalt ion <=> Cobalt-sirohydrochlorin + 2 H+ (R05807, EC 4.99.1.3). Catalysed by sirohydrochlorin cobaltochelatase: BKP64_06815.
  1,4-Dihydroxy-2-naphthoyl-CoA => 1,4-Dihydroxy-2-naphthoate. 1,4-Dihydroxy-2-naphthoyl-CoA + H2O <=> 1,4-Dihydroxy-2-naphthoate + CoA (R07262, EC 3.1.2.28). Catalysed by 1,4-dihydroxy-2-naphthoyl-CoA hydrolase: BKP64_13780.
  1,4-Dihydroxy-2-naphthoate + all-trans-Polyprenyl diphosphate => Demethylmenaquinol. all-trans-Polyprenyl diphosphate + 1,4-Dihydroxy-2-naphthoate <=> Demethylmenaquinol + Diphosphate + CO2 (R10757, EC 2.5.1.74). Catalysed by 1,4-dihydroxy-2-naphthoate polyprenyltransferase: BKP64_16040.
  Demethylmenaquinol => Menaquinol. Demethylmenaquinol + S-Adenosyl-L-methionine <=> Menaquinol + S-Adenosyl-L-homocysteine (R09736, EC 2.1.1.163). Catalysed by demethylmenaquinone methyltransferase / 2-methoxy-6-polyprenyl-1,4-benzoquinol methylase: BKP64_17775.
  Cob(II)yrinate a,c diamide => Adenosyl cobyrinate a,c diamide. 2 ATP + 2 Cob(II)yrinate a,c diamide + [Reduced NADPH---hemoprotein reductase] <=> 2 Triphosphate + 2 Adenosyl cobyrinate a,c diamide + [Oxidized NADPH---hemoprotein reductase] (R12184, EC 2.5.1.17). Catalysed by cob(I)alamin adenosyltransferase: BKP64_07905.
  Coproporphyrin III => Fe-coproporphyrin III. Fe-coproporphyrin III + 2 H+ <=> Coproporphyrin III + Fe2+ (R11329, EC 4.99.1.9). Catalysed by protoporphyrin/coproporphyrin ferrochelatase: BKP64_05235.
  D-Glucose 1-phosphate => UDP-glucose. UTP + D-Glucose 1-phosphate <=> Diphosphate + UDP-glucose (R00289, EC 2.7.7.9). Catalysed by UTP--glucose-1-phosphate uridylyltransferase: BKP64_04475.
  UDP-glucose => UDP-glucuronate. UDP-glucose + H2O + 2 NAD+ <=> UDP-glucuronate + 2 NADH + 2 H+ (R00286, EC 1.1.1.22). Catalysed by UDPglucose 6-dehydrogenase: BKP64_04280.
  3-Aminopropanal => beta-Alanine. 3-Aminopropanal + NAD+ + H2O <=> beta-Alanine + NADH + H+ (R00904, EC 1.2.1.3). Catalysed by aldehyde dehydrogenase (NAD+): BKP64_14210.
  8-Amino-7-(carboxyamino)nonanoate => Dethiobiotin. 8-Amino-7-(carboxyamino)nonanoate + ATP <=> Dethiobiotin + ADP + Orthophosphate (R12934, EC 6.3.3.3). Catalysed by dethiobiotin synthetase: BKP64_02020.
  Chorismate => 4-Amino-4-deoxychorismate. Chorismate + L-Glutamine <=> 4-Amino-4-deoxychorismate + L-Glutamate (R01716, EC 2.6.1.85). Catalysed by para-aminobenzoate synthetase component I: BKP64_04890.
  4-Amino-4-deoxychorismate => 4-Aminobenzoate. 4-Amino-4-deoxychorismate <=> 4-Aminobenzoate + Pyruvate (R05553, EC 4.1.3.38). Catalysed by 4-amino-4-deoxychorismate lyase: BKP64_03380.
  Phylloquinone => Phylloquinol. Phylloquinone + NADH + H+ <=> Phylloquinol + NAD+ (R03816, EC 1.6.5.2). Catalysed by NAD(P)H dehydrogenase (quinone): BKP64_08130.
  Heme => Heme O. Heme + H2O + trans,trans-Farnesyl diphosphate <=> Heme O + Diphosphate (R07411, EC 2.5.1.141). Catalysed by heme o synthase: BKP64_14960.
  Heme O => Heme A. Heme O + H2O + 2 Acceptor <=> Heme A + 2 Reduced acceptor (R07412, EC 1.17.99.9). Catalysed by heme a synthase: BKP64_14965.
  GTP => 7,8-Dihydroneopterin 3'-triphosphate. GTP + H2O <=> 7,8-Dihydroneopterin 3'-triphosphate + Formate (R00424, EC 3.5.4.16). Catalysed by GTP cyclohydrolase IA: BKP64_16175.
  4-Methyl-5-(2-phosphooxyethyl)thiazole + 4-Amino-5-hydroxymethyl-2-methylpyrimidine diphosphate => Thiamin monophosphate. 4-Amino-5-hydroxymethyl-2-methylpyrimidine diphosphate + 4-Methyl-5-(2-phosphooxyethyl)thiazole <=> Diphosphate + Thiamin monophosphate (R03223, EC 2.5.1.3). Catalysed by thiamine-phosphate pyrophosphorylase: BKP64_12635.
  Menaquinone => Menaquinol. Menaquinone + H+ + NADH <=> Menaquinol + NAD+ (R02964, EC 1.6.5.2). Catalysed by NAD(P)H dehydrogenase (quinone): BKP64_08130.
  NAD+ => NADP+. ATP + NAD+ <=> ADP + NADP+ (R00104, EC 2.7.1.23). Catalysed by NAD+ kinase: BKP64_08900.
  Dihydrofolate <=> Folate. Dihydrofolate + NAD+ <=> Folate + NADH + H+ (R02235, EC 1.5.1.3). Catalysed by dihydrofolate reductase: BKP64_11405.
  Folate => Tetrahydrofolate. Tetrahydrofolate + 2 NAD+ <=> Folate + 2 NADH + 2 H+ (R00937, EC 1.5.1.3). Catalysed by dihydrofolate reductase: BKP64_11405.
  Tetrahydrofolate <=> THF-L-glutamate. ATP + Tetrahydrofolate + L-Glutamate <=> ADP + Orthophosphate + THF-L-glutamate (R00942, EC 6.3.2.17). Catalysed by dihydrofolate synthase / folylpolyglutamate synthase: BKP64_05020.
  Folate => Tetrahydrofolate. Tetrahydrofolate + 2 NADP+ <=> Folate + 2 NADPH + 2 H+ (R00940, EC 1.5.1.3). Catalysed by dihydrofolate reductase: BKP64_11405.
  Dihydrofolate <=> Folate. Dihydrofolate + NADP+ <=> Folate + NADPH + H+ (R02236, EC 1.5.1.3). Catalysed by dihydrofolate reductase: BKP64_11405.
  UDP-glucuronate <=> UDP-D-galacturonate (R01385, EC 5.1.3.6). Catalysed by UDP-glucuronate 4-epimerase: BKP64_04405.
  4-Amino-5-hydroxymethyl-2-methylpyrimidine => 4-Amino-2-methyl-5-(phosphooxymethyl)pyrimidine. ATP + 4-Amino-5-hydroxymethyl-2-methylpyrimidine <=> ADP + 4-Amino-2-methyl-5-(phosphooxymethyl)pyrimidine (R03471, EC 2.7.1.49). Catalysed by hydroxymethylpyrimidine/phosphomethylpyrimidine kinase: BKP64_12630.
  Enzyme N6-(dihydrolipoyl)lysine <=> Enzyme N6-(lipoyl)lysine. Enzyme N6-(dihydrolipoyl)lysine + NAD+ <=> Enzyme N6-(lipoyl)lysine + NADH + H+ (R07618, EC 1.8.1.4). Catalysed by dihydrolipoyl dehydrogenase: BKP64_06705, BKP64_17425.
  L-Methionine => S-Adenosyl-L-methionine. Orthophosphate + Diphosphate + S-Adenosyl-L-methionine <=> ATP + L-Methionine + H2O (R00177, EC 2.5.1.6). Catalysed by S-adenosylmethionine synthetase: BKP64_00275.
  Cob(I)alamin => Cobamide coenzyme. ATP + Cob(I)alamin <=> Triphosphate + Cobamide coenzyme (R01492, EC 2.5.1.17). Catalysed by cob(I)alamin adenosyltransferase: BKP64_07905.
  Biopterin => Tetrahydrobiopterin. Tetrahydrobiopterin + 2 NADP+ <=> Biopterin + 2 NADPH + 2 H+ (R01812, EC 1.5.1.33). Catalysed by pteridine reductase: BKP64_18765.
  L-Cysteine => [Enzyme]-S-sulfanylcysteine. [Enzyme]-cysteine + L-Cysteine <=> [Enzyme]-S-sulfanylcysteine + L-Alanine (R07460, EC 2.8.1.7). Catalysed by cysteine desulfurase: BKP64_06890.
  Biopterin => 7,8-Dihydrobiopterin. 7,8-Dihydrobiopterin + NADP+ <=> Biopterin + NADPH + H+ (R12644, EC 1.5.1.33). Catalysed by pteridine reductase: BKP64_18765.
  7,8-Dihydrobiopterin => Tetrahydrobiopterin. Tetrahydrobiopterin + NADP+ <=> 7,8-Dihydrobiopterin + NADPH + H+ (R11765, EC 1.5.1.3, 1.5.1.33). Catalysed by dihydrofolate reductase: BKP64_11405; pteridine reductase: BKP64_18765.
  THF-polyglutamate <=> THF-polyglutamate. ATP + THF-polyglutamate(n) + L-Glutamate <=> ADP + Orthophosphate + THF-polyglutamate(n+1) (R04241, EC 6.3.2.17). Catalysed by dihydrofolate synthase / folylpolyglutamate synthase: BKP64_05020.

[Other genes on the map]
  BKP64_00015: sterol-binding protein [K24843]

[Modules complete in this genome]
  Adenine ribonucleotide biosynthesis, IMP => ADP,ATP (M00049)
  Pyrimidine ribonucleotide biosynthesis, UMP => UDP/UTP,CDP/CTP (M00052)
  NAD biosynthesis, aspartate => quinolinate => NAD (M00115)
  Ubiquinone biosynthesis, prokaryotes, chorismate (+ polyprenyl-PP) => ubiquinol (M00117)
  Glutathione biosynthesis, glutamate => glutathione (M00118)
  Coenzyme A biosynthesis, pantothenate => CoA (M00120)
  Heme biosynthesis, plants and bacteria, glutamate => heme (M00121)
  Biotin biosynthesis, pimeloyl-ACP/CoA => biotin (M00123)
  Pyridoxal phosphate biosynthesis, erythrose-4P => pyridoxal-P (M00124)
  Lipoic acid biosynthesis, plants and bacteria, octanoyl-ACP => dihydrolipoyl-E2/H (M00881)
  Molybdenum cofactor biosynthesis, GTP => molybdenum cofactor (M00880)
  Ubiquinone biosynthesis, O2-independent, prokaryotes, chorismate (+ polyprenyl-PP) => ubiquinol (M00989)
